iBsu1103 (RogerRln/LP-Finding-limiting-Rxns): Reactions with no subsystem (part 2 of 8)
Organism: an organism or community that the file does not name
1439 reactions and 1106 genes.

- Lipoamide + 2-Hydroxyethyl-ThPP <-> TPP + S-Acetyldihydrolipoamide in the cytosol. 2-(alpha-Hydroxyethyl)thiamine diphosphate:lipoamide (EC 1.2.4.1), encoded by peg.1460 and peg.1461.
- Lipoamide + 2-Methyl-1-hydroxypropyl-TPP <-> TPP + S-(2-Methylpropionyl)-dihydrolipoamide in the cytosol. rxn07431 (EC 1.2.4.4), encoded by peg.2408 and peg.2409.
- TPP + H+ + 3-Methyl-2-oxobutanoate -> CO2 + 2-Methyl-1-hydroxypropyl-TPP in the cytosol. rxn07430 (EC 1.2.4.4), encoded by peg.2408 and peg.2409.
- Lipoamide + 2-Methyl-1-hydroxybutyl-TPP <-> TPP + S-(2-Methylbutanoyl)-dihydrolipoamide-E in the cytosol. rxn07435 (EC 1.2.4.4), encoded by peg.2408 and peg.2409.
- TPP + ALCTT <-> Pyruvate + 2-Hydroxyethyl-ThPP in the cytosol. 2-Acetolactate pyruvate-lyase (carboxylating) (EC 2.2.1.6), encoded by (peg.2833 and peg.2834) or (peg.3608).
- Pyruvate + H+ + Glyceraldehyde3-phosphate -> CO2 + 1-deoxy-D-xylulose5-phosphate in the cytosol. 1-Deoxy-D-xylulose-5-phosphate pyruvate-lyase (carboxylating) (EC 2.2.1.7), encoded by peg.2431.
- NADP + 2-C-methyl-D-erythritol4-phosphate <-> NADPH + H+ + 1-deoxy-D-xylulose5-phosphate in the cytosol. 1-Deoxy-D-xylulose-5-phosphate isomeroreductase (EC 1.1.1.267), encoded by peg.1658.
- Phosphoenolpyruvate [cytosol] + CELB [extracellular] <-> Pyruvate [cytosol] + cellobiose 6-phoshate [cytosol]. cellobiose transport via PEP:Pyr PTS (EC 2.7.1.69), encoded by (peg.3844 and peg.3862 and peg.3864) or (peg.3862 and peg.3863 and peg.3864) or (peg.581 and peg.582 and peg.583).
- O2 + Phosphate + Pyruvate + 2 H+ -> CO2 + H2O2 + Acetylphosphate in the cytosol. Pyruvate:oxygen 2-oxidoreductase (phosphorylating) (EC 1.2.3.3), encoded by peg.434.
- ATP + Acetate + H+ <-> ADP + Acetylphosphate in the cytosol. ATP:acetate phosphotransferase (EC 2.7.2.1), encoded by peg.2950.
- Phosphate + Acetyl-CoA + H+ <-> CoA + Acetylphosphate in the cytosol. Acetyl-CoA:orthophosphate acetyltransferase (EC 2.3.1.8), encoded by peg.3772.
- H2O + Acetylphosphate -> Phosphate + Acetate + 2 H+ in the cytosol. Acetyl phosphate phosphohydrolase (EC 3.6.1.7), encoded by peg.764.
- ATP + CoA + Acetate + H+ -> PPi + AMP + Acetyl-CoA in the cytosol. Acetate:CoA ligase (AMP-forming) (EC 6.2.1.1), encoded by (peg.2959) or (peg.2971).
- Acetyl-CoA + D-Glucosamine1-phosphate -> CoA + H+ + N-Acetyl-D-glucosamine1-phosphate in the cytosol. Acetyl-CoA:D-glucosamine-1-phosphate N-acetyltransferase (EC 2.3.1.157), encoded by peg.50.
- UTP + N-Acetyl-D-glucosamine1-phosphate <-> PPi + UDP-N-acetylglucosamine in the cytosol. UTP:N-acetyl-alpha-D-glucosamine-1-phosphate uridylyltransferase (EC 2.7.7.23), encoded by peg.50.
- H2O + UDP-N-acetylglucosamine <-> UDP + N-Acetyl-D-mannosamine in the cytosol. UDP-N-acetyl-D-glucosamine 2-epimerase (EC 5.1.3.14), encoded by peg.3572.
- H+ [extracellular] + N-Acetyl-D-mannosamine [extracellular] <-> H+ [cytosol] + N-Acetyl-D-mannosamine [cytosol]. N-acetyl-D-mannosamine proton symport, encoded by (BIOLOGIN) or (OPEN) or (PROBLEM).
- H2O + Phosphoenolpyruvate + N-Acetyl-D-mannosamine -> Phosphate + H+ + Neu5Ac in the cytosol. N-Acetylneuraminate pyruvate-lyase (pyruvate-phosphorylating) (EC 2.5.1.56), encoded by peg.3792.
- H+ [extracellular] + Neu5Ac [extracellular] <-> H+ [cytosol] + Neu5Ac [cytosol]. N-acetylneuraminate proton symport, encoded by (BIOLOGIN) or (OPEN) or (PROBLEM).
- CTP + Neu5Ac -> PPi + CMP-N-acetylneuraminate in the cytosol. CTP:N-acylneuraminate cytidylyltransferase (EC 2.7.7.43), encoded by peg.3790.
- Neu5Ac <-> Pyruvate + N-Acetyl-D-mannosamine in the cytosol. N-Acetylneuraminate pyruvate-lyase (EC 4.1.3.3), encoded by GROWMATCH.
- Pyruvate [extracellular] + H+ [extracellular] <-> Pyruvate [cytosol] + H+ [cytosol]. Pyruvate transport via proton symport, encoded by (BIOLOGIN) or (OPEN) or (PROBLEM).
- Phosphoenolpyruvate [cytosol] + Dulcose [extracellular] <-> Pyruvate [cytosol] + Galactitol 1-phosphate [cytosol]. Galactitol transport via PEP:Pyr PTS, encoded by (BIOLOGIN) or (OPEN) or (PROBLEM).
- H2O + NAD + L-Alanine <-> NADH + NH3 + Pyruvate + H+ in the cytosol. L-Alanine:NAD+ oxidoreductase (deaminating) (EC 1.4.1.1), encoded by peg.3196.
- Phosphoenolpyruvate [cytosol] + GLUM [extracellular] <-> Pyruvate [cytosol] + D-Glucosamine phosphate [cytosol]. D-glucosamine transport via PEP:Pyr PTS (EC 2.7.1.69), encoded by peg.1392 and peg.1393 and peg.236.
- ATP + Pyruvate + H2CO3 <-> ADP + Phosphate + Oxaloacetate + H+ in the cytosol. Pyruvate:carbon-dioxide ligase (ADP-forming) (EC 6.4.1.1), encoded by peg.1488.
- NAD + L-Malate <-> NADH + Oxaloacetate + H+ in the cytosol. (S)-malate:NAD+ oxidoreductase (EC 1.1.1.37), encoded by (peg.1233) or (peg.2915).
- H2O + Acetyl-CoA + Oxaloacetate -> CoA + H+ + Citrate in the cytosol. Citrate oxaloacetate-lyase ((pro-3S)-CH2COO- -> acetyl-CoA) (EC 2.3.3.1), encoded by (peg.2917) or (peg.944).
- Citrate <-> Isocitrate in the cytosol. citrate hydro-lyase (EC 4.2.1.3), encoded by peg.1804.
- NADP + Isocitrate <-> NADPH + H+ + Oxalosuccinate in the cytosol. Isocitrate:NADP+ oxidoreductase (decarboxylating) (EC 1.1.1.42), encoded by peg.2916.
- H+ + Oxalosuccinate -> CO2 + 2-Oxoglutarate in the cytosol. Oxalosuccinate:NADP+ oxidoreductase (decarboxylating) (EC 1.1.1.42), encoded by peg.2916.
- H2O + NAD + L-Glutamate <-> NADH + NH3 + 2-Oxoglutarate + H+ in the cytosol. L-Glutamate:NAD+ oxidoreductase (deaminating) (EC 1.4.1.2), encoded by (peg.2300) or (peg.3785).
- 2-Oxoglutarate + L-Aspartate <-> L-Glutamate + Oxaloacetate in the cytosol. L-Aspartate:2-oxoglutarate aminotransferase (EC 2.6.1.1), encoded by (peg.2241) or (peg.3775) or (peg.957).
- H2O + GSH <-> L-Glutamate + Cys-Gly in the cytosol. glutathione hydralase (periplasmic) (EC 2.3.2.2), encoded by (peg.1845) or (peg.2395) or (peg.3897).
- ATP + L-Glutamate + Tetrahydrofolate -> ADP + Phosphate + H+ + THF-L-glutamate in the cytosol. Tetrahydrofolate:L-glutamate gamma-ligase (ADP-forming) (EC 6.3.2.17), encoded by peg.2811.
- L-Glutamate + L-3-Cyanoalanine <-> H2O + gamma-Glutamyl-beta-cyanoalanine in the cytosol. (5-Glutamyl)-peptide:amino-acid 5-glutamyltransferase (EC 2.3.2.2), encoded by peg.1845.
- H2O + NAD + L-Glutamate5-semialdehyde <-> NADH + L-Glutamate + 2 H+ in the cytosol. L-Glutamate 5-semialdehyde:NAD+ oxidoreductase (EC 1.5.1.12), encoded by (peg.3784) or (peg.322).
- Acetyl-CoA + L-Glutamate -> CoA + H+ + N-Acetyl-L-glutamate in the cytosol. Acetyl-CoA:L-glutamate N-acetyltransferase (EC 2.3.1.1), encoded by peg.1121.
- L-Glutamate + N-Acetylornithine <-> Ornithine + N-Acetyl-L-glutamate in the cytosol. N2-Acetyl-L-ornithine:L-glutamate N-acetyltransferase (EC 2.3.1.35), encoded by peg.1121.
- H2O + L-Arginine <-> Ornithine + Urea in the cytosol. L-Arginine amidinohydrolase (EC 3.5.3.1), encoded by peg.4038.
- Ornithine + Carbamoylphosphate -> Phosphate + 2 H+ + Citrulline in the cytosol. Carbamoyl-phosphate:L-ornithine carbamoyltransferase (EC 2.1.3.3), encoded by peg.1126.
- ATP + L-Aspartate + Citrulline <-> PPi + AMP + L-Argininosuccinate in the cytosol. L-Citrulline:L-aspartate ligase (AMP-forming) (EC 6.3.4.5), encoded by peg.2948.
- L-Argininosuccinate <-> L-Arginine + Fumarate in the cytosol. N-(L-Argininosuccinate) arginie-lyase (EC 4.3.2.1), encoded by peg.2947.
- L-Arginine + H+ -> CO2 + Agmatine in the cytosol. L-Arginine carboxy-lyase (EC 4.1.1.19), encoded by (peg.1465) or (peg.27).
- H2O + Agmatine <-> Urea + Putrescine in the cytosol. Agmatine amidinohydrolase (EC 3.5.3.11), encoded by peg.3755.
- Urea [extracellular] <-> Urea [cytosol]. Urea transport via facilitate diffusion, encoded by (BIOLOGIN) or (OPEN) or (PROBLEM).
- H2O + 2 H+ + Urea -> CO2 + 2 NH3 in the cytosol. Urea amidohydrolase (EC 3.5.1.5), encoded by peg.3671 and peg.3672 and peg.3673.
- Putrescine + S-Adenosylmethioninamine <-> H+ + 5-Methylthioadenosine + Spermidine in the cytosol. S-Adenosylmethioninamine:putrescine 3-aminopropyltransferase (EC 2.5.1.16), encoded by peg.3756.
- H2O + 5-Methylthioadenosine <-> Adenine + 5-Methylthio-D-ribose in the cytosol. Methylthioadenosine methylthioribohydrolase (EC 3.2.2.9), encoded by peg.2730.
- H2O + S-Adenosyl-homocysteine <-> Adenine + S-Ribosylhomocysteine in the cytosol. S-Adenosyl-L-homocysteine homocysteinylribohydrolase (EC 3.2.2.9), encoded by peg.2730.
- H2O + H+ + Adenine -> NH3 + HYXN in the cytosol. Adenine aminohydrolase (EC 3.5.4.2), encoded by (peg.1454) or (peg.657).
- PRPP + Adenine -> PPi + AMP in the cytosol. AMP:pyrophosphate phosphoribosyltransferase (EC 2.4.2.7), encoded by peg.2764.
- H+ [cytosol] + Adenine [cytosol] -> H+ [extracellular] + Adenine [extracellular]. adenine transport in via proton symport, encoded by (MANUAL) or (OPEN) or (PROBLEM).
- Phosphate + H+ + Deoxyadenosine <-> Adenine + deoxyribose-1-phosphate in the cytosol. Deoxyadenosine:orthophosphate ribosyltransferase (EC 2.4.2.1), encoded by (peg.2354) or (peg.1967).
- Phosphate + H+ + Adenosine <-> Adenine + Ribose 1-phosphate in the cytosol. Adenosine:orthophosphate ribosyltransferase (EC 2.4.2.1), encoded by (peg.2354) or (peg.1967).
- Phosphate + Nicotinate D-ribonucleoside <-> Niacin + Ribose 1-phosphate in the cytosol. Nicotinate D-ribonucleoside:orthophosphate ribosyltransferase (EC 2.4.2.1), encoded by (peg.2354) or (peg.1967).
- Niacin [extracellular] <-> Niacin [cytosol]. NACUP, encoded by GROWMATCH.
- XAN + Ribose 1-phosphate -> Phosphate + H+ + Xanthosine in the cytosol. Xanthosine:orthophosphate ribosyltransferase (EC 2.4.2.1), encoded by (peg.2354) or (peg.1967).
- H+ [extracellular] + Xanthosine [extracellular] <-> H+ [cytosol] + Xanthosine [cytosol]. Xanthosine transport via proton symport, encoded by (peg.3876) or (peg.3654).
- Cytosine + Ribose 1-phosphate -> Phosphate + H+ + Cytidine in the cytosol. Cytidine:orthophosphate alpha-D-ribosyltransferase (EC 2.4.2.2), encoded by peg.3945.
- GTP + Cytidine <-> GDP + CMP in the cytosol. GTP:cytidine 5'-phosphotransferase (EC 2.7.1.48), encoded by peg.2736.
- UTP + Cytidine <-> UDP + CMP in the cytosol. UTP:cytidine 5'-phosphotransferase (EC 2.7.1.48), encoded by peg.2736.
- ATP + Cytidine <-> ADP + CMP in the cytosol. ATP:cytidine 5'-phosphotransferase (EC 2.7.1.48), encoded by peg.2736.
- dCTP + Cytidine <-> CMP + dCDP in the cytosol. dCTP:cytidine 5'-phosphotransferase (EC 2.7.1.48), encoded by peg.2736.
- ATP + dCDP <-> ADP + dCTP in the cytosol. ATP:nucleoside-diphosphate phosphatransferase (EC 2.7.4.6), encoded by peg.2277.
- NAD + dCTP <-> NADP + dCDP in the cytosol. NAD kinase (dCTP) (EC 2.7.1.23), encoded by peg.1162.
- ATP + dCMP <-> ADP + dCDP in the cytosol. ATP:CMP phosphotransferase (EC 2.7.4.14), encoded by peg.2293.
- dGTP + Cytidine <-> CMP + dGDP in the cytosol. dGTP:cytidine 5'-phosphotransferase (EC 2.7.1.48), encoded by peg.2736.
- NAD + dGTP <-> NADP + dGDP in the cytosol. NAD kinase (dGTP) (EC 2.7.1.23), encoded by peg.1162.
- ATP + dGMP <-> ADP + dGDP in the cytosol. ATP:(d)GMP phosphotransferase (EC 2.7.4.8), encoded by peg.1570.
- ATP + dGDP <-> ADP + dGTP in the cytosol. ATP:nucleoside-diphosphate phosphatransferase (EC 2.7.4.6), encoded by peg.2277.
- H2O + dGTP <-> H+ + Deoxyguanosine + Triphosphate in the cytosol. dGTP triphosphohydrolase (EC 3.1.5.1), encoded by (peg.3766) or (peg.578).
- ATP + Deoxyguanosine <-> ADP + dGMP in the cytosol. ATP:deoxyguanosine 5'-phosphotransferase (EC 2.7.1.113), encoded by (peg.14) or (peg.15).
- H2O + dGMP -> Phosphate + H+ + Deoxyguanosine in the cytosol. 2'-Deoxyguanosine 5'-monophosphate phosphohydrolase (EC 3.1.3.5), encoded by (peg.784) or (peg.733).
- H+ [extracellular] + Triphosphate [extracellular] <-> H+ [cytosol] + Triphosphate [cytosol]. Tripolyphosphate transport in via proton symport, encoded by (BIOLOGIN) or (OPEN) or (PROBLEM).
- H2O + Trimetaphosphate <-> H+ + Triphosphate in the cytosol. Trimetaphosphate hydrolase (EC 3.6.1.2), encoded by GROWMATCH.
- Phosphate + H+ + Nebularine <-> Purine + Ribose 1-phosphate in the cytosol. Purine nucleoside:orthophosphate ribosyltransferase (EC 2.4.2.1), encoded by (peg.1967) or (peg.2354).
- Phosphate + H+ + Uridine <-> Uracil + Ribose 1-phosphate in the cytosol. Uridine:orthophosphate ribosyltransferase (EC 2.4.2.3), encoded by peg.3945.
- H+ [extracellular] + Uracil [extracellular] <-> H+ [cytosol] + Uracil [cytosol]. Uracil ion-coupled transport (EC 2.A.40.-.-), encoded by (peg.1550) or (peg.3654) or (peg.637) or (peg.3002).
- Uracil + PRPP -> PPi + UMP in the cytosol. UMP:pyrophosphate phosphoribosyltransferase (EC 2.4.2.9), encoded by (peg.1549) or (peg.3696).
- Phosphate + H+ + Deoxyuridine <-> Uracil + deoxyribose-1-phosphate in the cytosol. deoxyuridine:orthophosphate 2-deoxy-D-ribosyltransferase (EC 2.4.2.1), encoded by (peg.2354) or (peg.1967).
- Guanine + deoxyribose-1-phosphate -> Phosphate + H+ + Deoxyguanosine in the cytosol. Deoxyguanosine:orthophosphate ribosyltransferase (EC 2.4.2.1), encoded by (peg.2354) or (peg.1967).
- deoxyribose-1-phosphate <-> deoxyribose-5-phosphate in the cytosol. 2-Deoxy-D-ribose 1-phosphate 1,5-phosphomutase (EC 5.4.2.7), encoded by peg.2355.
- deoxyribose-5-phosphate <-> Acetaldehyde + Glyceraldehyde3-phosphate in the cytosol. 2-Deoxy-D-ribose-5-phosphate acetaldehyde-lyase (EC 4.1.2.4), encoded by peg.3947.
- NAD + Ethanol <-> NADH + H+ + Acetaldehyde in the cytosol. Ethanol:NAD+ oxidoreductase (EC 1.1.1.1), encoded by (peg.2704) or (peg.1847) or (peg.1032).
- H2O + NAD + Acetaldehyde <-> NADH + Acetate + 2 H+ in the cytosol. Acetaldehyde:NAD+ oxidoreductase (EC 1.2.1.3), encoded by (peg.735) or (peg.3801) or (peg.1936) or (peg.3888) or (peg.3991).
- Acetate + Butyryl-CoA <-> Acetyl-CoA + Butyrate in the cytosol. Butanoyl-CoA:acetate CoA-transferase (EC 2.8.3.8), encoded by peg.1976 and peg.1977.
- Acetyl-CoA + Maltose -> CoA + Acetyl-maltose in the cytosol. Acetyl-CoA:maltose O-acetyltransferase (EC 2.3.1.79), encoded by peg.4091.
- H2O + Acetyl-CoA + 3-Methyl-2-oxobutanoate -> CoA + H+ + 2-Isopropylmalate in the cytosol. 3-Carboxy-3-hydroxy-4-methylpentanoate 3-methyl-2-oxobutanoate-lyase (EC 2.3.3.13), encoded by peg.2831.
- 2-Isopropylmalate <-> H2O + 2-Isopropylmaleate in the cytosol. 2-Isopropylmalate hydro-lyase (EC 4.2.1.33), encoded by (peg.2829) or (peg.2828).
- 3-Isopropylmalate <-> H2O + 2-Isopropylmaleate in the cytosol. 3-Isopropylmalate hydro-lyase (EC 4.2.1.33), encoded by peg.2828 and peg.2829.
- Acetyl-CoA + Spermidine -> CoA + H+ + N1-Acetylspermidine in the cytosol. Spermidine acetyltransferase (EC 2.3.1.57), encoded by peg.2662.
- Acetyl-CoA + L-Serine -> CoA + O-Acetyl-L-serine in the cytosol. serine O-acetyltransferase (EC 2.3.1.30), encoded by peg.93.
- H2S + O-Acetyl-L-serine -> Acetate + H+ + L-Cysteine in the cytosol. O3-Acetyl-L-serine acetate-lyase (adding hydrogen sulfide) (EC 2.5.1.47), encoded by (peg.3000) or (peg.73).
- H2O + N-acetyl-LL-2,6-diaminopimelate <-> Acetate + LL-2,6-Diaminopimelate in the cytosol. N6-Acetyl-LL-2,6-diaminoheptanedioate amidohydrolase (EC 3.5.1.47), encoded by peg.1421.
- H2S2O3 + O-Acetyl-L-serine + trdrd <-> Acetate + Sulfite + L-Cysteine + trdox in the cytosol. cysteine synthase (Thiosulfate) (EC 4.2.99.8), encoded by (peg.73) or (peg.3000).
- H2O + N-Acetyl-D-glucosamine 6-phosphate <-> Acetate + D-Glucosamine phosphate in the cytosol. N-Acetyl-D-glucosamine-6-phosphate amidohydrolase (EC 3.5.1.25), encoded by peg.3507.
- Acetate [extracellular] + H+ [extracellular] <-> Acetate [cytosol] + H+ [cytosol]. acetate transport in/out via proton symport (EC 2.A.1.13.-), encoded by (BIOLOGIN) or (OPEN) or (PROBLEM).
- H2O + Cephalosporin C <-> Acetate + H+ + Deacetylcephalosporin C in the cytosol. Cephalosporin-C acetylhdrolase (EC 3.1.1.41), encoded by peg.319.
- H2O + N-Acetylornithine <-> Acetate + Ornithine in the cytosol. N2-Acetyl-L-ornithine amidohydrolase (EC 3.5.1.14), encoded by (peg.1975) or (peg.1537) or (peg.1007).
- L-Glutamine + D-fructose-6-phosphate <-> L-Glutamate + D-Glucosamine phosphate in the cytosol. L-Glutamine:D-fructose-6-phosphate aminotransferase (hexose (EC 2.6.1.16), encoded by peg.178.
- H2O + Leukotriene C4 <-> L-Glutamate + LTD4 in the cytosol. (5-Glutamyl)-peptide:amino-acid 5-glutamyltransferase (EC 2.3.2.2), encoded by peg.1845.
- 2-Oxoglutarate + L-Tyrosine <-> L-Glutamate + p-hydroxyphenylpyruvate in the cytosol. L-Tyrosine:2-oxoglutarate aminotransferase (EC 2.6.1.1), encoded by (peg.2266) or (peg.957).
- 2-Oxoglutarate + 4-(Phosphonooxy)-threonine <-> L-Glutamate + 2-Oxo-3-hydroxy-4-phosphobutanoate in the cytosol. O-Phospho-4-hydroxy-L-threonine:2-oxoglutarate aminotransferase (EC 2.6.1.52), encoded by peg.1002.
- 2-Oxoglutarate + L-histidinol-phosphate <-> L-Glutamate + imidazole acetol-phosphate in the cytosol. 5-Amino-2-oxopentanoate:2-oxoglutarate aminotransferase (EC 2.6.1.9), encoded by peg.2266.
- L-Glutamine + Chorismate <-> L-Glutamate + ADC in the cytosol. chorismate:L-glutamine aminotransferase (EC 2.6.1.85), encoded by peg.74 and peg.75.
- L-Glutamate [extracellular] + H+ [extracellular] <-> L-Glutamate [cytosol] + H+ [cytosol]. GLUt2, encoded by (peg.1022) or (peg.235).
- 2-Oxoglutarate + L-Valine <-> L-Glutamate + 3-Methyl-2-oxobutanoate in the cytosol. L-Valine:2-oxoglutarate aminotransferase (EC 2.6.1.6), encoded by (peg.240) or (peg.3860).
- L-Glutamate + 4-methylthio 2-oxobutyrate <-> 2-Oxoglutarate + L-Methionine in the cytosol. 2-keto-4-methylthiobutyrate transamination (EC 2.6.1.5), encoded by peg.1360.
- NADP + 2 L-Glutamate <-> NADPH + 2-Oxoglutarate + L-Glutamine + H+ in the cytosol. L-Glutamate:NADP+ oxidoreductase (transaminating) (EC 1.4.1.13), encoded by peg.1848 and peg.1849.
- 2-Oxoglutarate + L-Phenylalanine <-> L-Glutamate + Phenylpyruvate in the cytosol. L-Phenylalanine:2-oxoglutarate aminotransferase (EC 2.6.1.1), encoded by (peg.2266) or (peg.957).
- L-Glutamate + H+ + L-3-Cyanoalanine -> H2O + CO2 + gamma-Glutamyl-3-aminopropiononitrile in the cytosol. (5-Glutamyl)-peptide:amino-acid 5-glutamyltransferase (EC 2.3.2.2), encoded by peg.1845.
- H2O + L-alanine-L-glutamate <-> L-Glutamate + L-Alanine in the cytosol. L-alanyl-gamma-L-glutamate peptidase (EC 3.4.13.18), encoded by peg.282.
- 2-Oxoglutarate + N-acetyl-LL-2,6-diaminopimelate <-> L-Glutamate + L-2-Acetamido-6-oxopimelate in the cytosol. Acetyl-L,L-diaminopimelate aminotransferase (EC 2.6.1.-), encoded by (peg.1402) or (peg.3143).
- ATP + L-Glutamate + Dihydropteroate -> ADP + Phosphate + H+ + Dihydrofolate in the cytosol. 7,8-dihydropteroate:L-glutamate ligase (ADP-forming) (EC 6.3.2.12), encoded by peg.2811.
- NADP + Tetrahydrofolate <-> NADPH + H+ + Dihydrofolate in the cytosol. 5,6,7,8-Tetrahydrofolate:NADP+ oxidoreductase (EC 1.5.1.3), encoded by peg.2187.
- NADP + Dihydrofolate <-> NADPH + H+ + Folate in the cytosol. Dihydrofolate:NADP+ oxidoreductase (EC 1.5.1.3), encoded by peg.2187.
- H+ [extracellular] + Folate [extracellular] <-> H+ [cytosol] + Folate [cytosol]. FOLt, encoded by GROWMATCH.
- 2-Oxoglutarate + L-Alanine <-> Pyruvate + L-Glutamate in the cytosol. L-Alanine:2-oxoglutarate aminotransferase (EC 2.6.1.2), encoded by (MANUAL) or (OPEN) or (PROBLEM).
- Methylisocitrate <-> Pyruvate + Succinate in the cytosol. (2S,3R)-3-Hydroxybutane-1,2,3-tricarboxylate pyruvate-lyase (EC 4.1.3.30), encoded by peg.2416.
- Pyruvate + L-Aspartate4-semialdehyde -> 2 H2O + H+ + Dihydrodipicolinate in the cytosol. L-Aspartate-4-semialdehyde hydro-lyase (adding pyruvate and (EC 4.2.1.52), encoded by peg.1680.
- NAD + Dihydrodipicolinate <-> NADH + H+ + Dipicolinate in the cytosol. Dipicolinate synthase, encoded by (peg.1676) or (peg.1677).
- NADP + tetrahydrodipicolinate <-> NADPH + H+ + Dihydrodipicolinate in the cytosol. 2,3,4,5-Tetrahydrodipicolinate:NADP+ oxidoreductase (EC 1.3.1.26), encoded by peg.2253.
- D-Glucose [extracellular] + Phosphoenolpyruvate [cytosol] <-> Pyruvate [cytosol] + D-glucose-6-phosphate [cytosol]. Glucose-phosphotransferase (PTS) system (EC 2.7.1.69), encoded by (peg.1391 and peg.1392 and peg.1393) or (peg.820 and peg.1392 and peg.1393) or (peg.168 and peg.1392 and peg.1393) or (peg.4018 and peg.1392 and peg.1393).
- Phosphoenolpyruvate [cytosol] + D-Fructose [extracellular] <-> Pyruvate [cytosol] + D-fructose-1-phosphate [cytosol]. D-fructose transport via PEP:Pyr PTS (EC 2.7.1.69), encoded by (peg.1392 and peg.1442 and peg.2707) or (peg.1392 and peg.2707 and peg.2708 and peg.2709 and peg.2710).
- Phosphoenolpyruvate [cytosol] + N-Acetyl-D-glucosamine [extracellular] <-> Pyruvate [cytosol] + N-Acetyl-D-glucosamine 6-phosphate [cytosol]. N-Acetyl-D-glucosamine transport via PEP:Pyr PTS, encoded by peg.1392 and peg.1393 and peg.770.
- Phosphoenolpyruvate [cytosol] + Salicin [extracellular] <-> Pyruvate [cytosol] + Salicin-6P [cytosol]. salicin transport via PEP:Pyr PTS, encoded by peg.1392 and peg.1393 and peg.3932.
- ATP + Pyruvate <-> ADP + Phosphoenolpyruvate in the cytosol. ATP:pyruvate O2-phosphotransferase (EC 2.7.1.40), encoded by peg.2921.
- Phosphoenolpyruvate + 3-phosphoshikimate <-> Phosphate + H+ + 5-O--1-Carboxyvinyl-3-phosphoshikimate in the cytosol. Phosphoenolpyruvate:3-phosphoshikimate (EC 2.5.1.19), encoded by peg.2264.
- 5-O--1-Carboxyvinyl-3-phosphoshikimate -> Phosphate + H+ + Chorismate in the cytosol. 5-O-(1-Carboxyvinyl)-3-phosphoshikimate phosphate-lyase (EC 4.2.3.5), encoded by peg.2275.
- Chorismate <-> Isochorismate in the cytosol. Chorismate hydroxymutase (EC 5.4.4.2), encoded by (peg.3086) or (peg.3205).
- Isochorismate -> Pyruvate + SALC in the cytosol. rxn04454 (EC 4.1.99.-), encoded by peg.1395.
- L-Alanine + Glyoxalate <-> Pyruvate + Glycine in the cytosol. L-Alanine:glyoxylate aminotransferase (EC 2.6.1.44), encoded by peg.3258.
- Phosphoenolpyruvate [cytosol] + TRHL [extracellular] <-> Pyruvate [cytosol] + Trehalose 6-phosphate [cytosol]. trehalose transport via PEP:Pyr PTS (EC 2.7.1.69), encoded by peg.1392 and peg.1393 and peg.780.
- NAD + L-Lactate <-> NADH + Pyruvate + H+ in the cytosol. (S)-Lactate:NAD+ oxidoreductase (EC 1.1.1.27), encoded by peg.306.
- Pyruvate + L-Serine <-> L-Alanine + Hydroxypyruvate in the cytosol. L-Serine:pyruvate aminotransferase (EC 2.6.1.51), encoded by peg.3258.
- H2O + N-Acetylmuramoyl-Ala <-> L-Alanine + N-Acetyl-D-muramoate in the cytosol. N-Acetylmuramoyl-Ala amidohydrolase (EC 3.5.1.28), encoded by (peg.2423) or (peg.2573) or (peg.2761) or (peg.3568) or (peg.153) or (peg.3115) or (peg.2147).
- L-Alanine [extracellular] + Na+ [extracellular] <-> L-Alanine [cytosol] + Na+ [cytosol]. Sodium-alaninie symporter, encoded by peg.2784.
- L-Alanine + H+ + Pimeloyl-CoA -> CoA + CO2 + 8-Amino-7-oxononanoate in the cytosol. 6-Carboxyhexanoyl-CoA:L-alanine C-carboxyhexanoyltransferase (EC 2.3.1.47), encoded by peg.3025.
- S-Adenosyl-L-methionine + 8-Amino-7-oxononanoate <-> 7-8-Diaminononanoate + S-Adenosyl-4-methylthio-2-oxobutanoate in the cytosol. S-Adenosyl-L-methionine:8-amino-7-oxononanoate aminotransferase (EC 2.6.1.62), encoded by peg.3026.
- ATP + CO2 + 7-8-Diaminononanoate -> ADP + Phosphate + 3 H+ + Dethiobiotin in the cytosol. 7,8-Diaminononanoate:carbon-dioxide cyclo-ligase (EC 6.3.3.3), encoded by peg.3024.
- S-Adenosyl-L-methionine + S + Dethiobiotin -> L-Methionine + H+ + BIOT + 5'-Deoxyadenosine in the cytosol. Biotin synthase (EC 2.8.1.6), encoded by peg.3023.
- H2O + ATP + L-Methionine -> Phosphate + PPi + S-Adenosyl-L-methionine in the cytosol. ATP:L-methione S-adenosyltransferase (EC 2.5.1.6), encoded by peg.3058.
- 2 S-Adenosyl-L-methionine + UroporphyrinogenIII <-> 2 S-Adenosyl-homocysteine + 2 H+ + Precorrin 2 in the cytosol. S-Adenosyl-L-methionine:uroporphyrin-III C-methyltransferase (EC 2.1.1.107), encoded by (peg.329) or (peg.1563).
- H2O + S-Adenosyl-homocysteine <-> Homocysteine + Adenosine in the cytosol. S-Adenosyl-L-homocysteine hydrolase (EC 3.3.1.1), encoded by GROWMATCH.
- S-Ribosylhomocysteine <-> Homocysteine + 4-5-dihydroxy-2-3-pentanedione in the cytosol. S-(5-deoxy-D-ribos-5-yl)-L-homocysteine homocysteine-lyase (EC 4.4.1.21), encoded by peg.3070.
- H2O + S-Ribosylhomocysteine <-> D-Ribose + Homocysteine in the cytosol. S-(5-deoxy-D-ribos-5-yl)-L-homocysteine homocysteine-lyase (EC 4.4.1.21), encoded by (MANUAL) or (OPEN) or (PROBLEM).
- H2O [cytosol] + ATP [cytosol] + D-Ribose [cytosol] -> ADP [cytosol] + Phosphate [cytosol] + H+ [cytosol] + D-Ribose [extracellular]. D-ribose transport out via ABC system (EC 3.A.1.2.-), encoded by peg.3600 and peg.3601 and peg.3602 and peg.3603.
- H2O [cytosol] + ATP [cytosol] + D-Ribose [extracellular] -> ADP [cytosol] + Phosphate [cytosol] + H+ [cytosol] + D-Ribose [cytosol]. D-Ribose ABC transport (EC 3.6.3.17), encoded by (peg.3600 and peg.3601 and peg.3602 and peg.3603) or (peg.3157 and peg.3158 and peg.3159 and peg.3160) or (peg.3030 and peg.3031 and peg.3032) or (peg.3261 and peg.3264 and peg.3265 and peg.3266).
- ATP + D-Ribose <-> ADP + ribose-5-phosphate in the cytosol. ATP:D-ribose 5-phosphotransferase (EC 2.7.1.15), encoded by peg.3599.
- Glyceraldehyde3-phosphate + Sedoheptulose7-phosphate <-> ribose-5-phosphate + D-Xylulose5-phosphate in the cytosol. Sedoheptulose-7-phosphate:D-glyceraldehyde-3-phosphate (EC 2.2.1.1), encoded by peg.1793.
- ATP + ribose-5-phosphate <-> AMP + PRPP in the cytosol. ATP:D-ribose-5-phosphate pyrophosphotransferase (EC 2.7.6.1), encoded by peg.51.
- PRPP + Guanine -> PPi + GMP in the cytosol. GMP:pyrophosphate phosphoribosyltransferase (EC 2.4.2.7), encoded by peg.68.
- NADPH + 2 H+ + GMP -> NADP + NH3 + IMP in the cytosol. NADH:guanosine-5'-phosphate oxidoreductase(deaminating) (EC 1.7.1.7), encoded by peg.3219.
- GTP + L-Aspartate + IMP -> Phosphate + GDP + 2 H+ + Adenylosuccinate in the cytosol. IMP:L-aspartate ligase (GDP-forming) (EC 6.3.4.4), encoded by peg.4048.
- Adenylosuccinate <-> AMP + Fumarate in the cytosol. N6-(1,2-Dicarboxyethyl)AMP AMP-lyase (EC 4.3.2.2), encoded by peg.645.
- H+ [extracellular] + Fumarate [extracellular] <-> H+ [cytosol] + Fumarate [cytosol]. fumarate transport in/out via proton symport (EC 2.A.56.-.-), encoded by peg.444 and peg.447.
- L-Malate <-> H2O + Fumarate in the cytosol. (S)-Malate hydro-lyase (EC 4.2.1.2), encoded by peg.3310.
- L-Aspartate <-> NH3 + Fumarate in the cytosol. L-Aspartate ammonia-lyase (EC 3.5.1.38), encoded by peg.2362.
- SAICAR <-> Fumarate + AICAR in the cytosol. 1-(5'-Phosphoribosyl)-5-amino-4-(N-succinocarboxamide)-imidazole (EC 4.3.2.2), encoded by peg.645.
- FAD + Succinate <-> Fumarate + FADH2 in the cytosol. Succinate:(acceptor) oxidoreductase (EC 1.3.99.1), encoded by peg.2846 and peg.2847 and peg.2848.
- Fumarate + 2-Methylnaphthalene -> Naphthyl-2-methyl-succinic acid in the cytosol. rxn04712 (EC 4.1.99.-), encoded by peg.1395.
- 10-Formyltetrahydrofolate + AICAR <-> Tetrahydrofolate + FAICAR in the cytosol. 10-Formyltetrahydrofolate:5'-phosphoribosyl-5-amino-4- (EC 2.1.2.3), encoded by peg.653.
- H2O + 3-Methyl-2-oxobutanoate + 5-10-Methylenetetrahydrofolate <-> Tetrahydrofolate + 2-Dehydropantoate in the cytosol. 5,10-Methylenetetrahydrofolate:3-methyl-2-oxobutanoate (EC 2.1.2.11), encoded by peg.2247.
- H2O + Glycine + 5-10-Methylenetetrahydrofolate <-> L-Serine + Tetrahydrofolate in the cytosol. 5,10-Methylenetetrahydrofolate:glycine hydroxymethyltransferase (EC 2.1.2.1), encoded by peg.3697.
- L-Serine + CDP-1,2-ditetradecanoylglycerol -> CMP + H+ + phosphatidylserine ditetradecanoyl in the cytosol. Phosphatidylserine syntase (n-C14:0) (EC 2.7.8.8), encoded by peg.228.
- 2 H+ + phosphatidylserine ditetradecanoyl <-> CO2 + phosphatidylethanolamine ditetradecanoyl in the cytosol. Phosphatidylserine decarboxylase (n-C14:0) (EC 4.1.1.65), encoded by peg.230.
- L-Serine + CDP-1,2-dianteisoheptadecanoylglycerol -> CMP + H+ + Dianteisoheptadecanoylphosphatidylserine in the cytosol. anteisoheptadecanoyl-CDPdiacylglycerol-serine O-phosphatidyltransferase (EC 2.7.8.8), encoded by peg.228.
- 2 H+ + Dianteisoheptadecanoylphosphatidylserine <-> CO2 + Dianteisoheptadecanoylphosphatidylethanolamine in the cytosol. anteisoheptadecanoyl-phosphatidylserine decarboxylase (EC 4.1.1.65), encoded by peg.230.
- L-Serine + CDP-1,2-dianteisopentadecanoylglycerol -> CMP + H+ + Dianteisopentadecanoylphosphatidylserine in the cytosol. anteisopentadecanoyl-CDPdiacylglycerol-serine O-phosphatidyltransferase (EC 2.7.8.8), encoded by peg.228.
- 2 H+ + Dianteisopentadecanoylphosphatidylserine <-> CO2 + Dianteisopentadecanoylphosphatidylethanolamine in the cytosol. anteisopentadecanoyl-phosphatidylserine decarboxylase (EC 4.1.1.65), encoded by peg.230.
- L-Serine [extracellular] + H+ [extracellular] <-> L-Serine [cytosol] + H+ [cytosol]. SERt2 (EC 2.A.42.-.-), encoded by (BIOLOGIN) or (OPEN) or (PROBLEM).
- ATP + L-Serine + H+ -> PPi + (L-Seryl)adenylate in the cytosol. rxn00418 (EC 2.7.7.-), encoded by peg.2681.
- L-Serine + CDP-1,2-dihexadecanoylglycerol -> CMP + H+ + phosphatidylserine dihexadecanoyl in the cytosol. Phosphatidylserine syntase (n-C16:0) (EC 2.7.8.8), encoded by peg.228.
- 2 H+ + phosphatidylserine dihexadecanoyl <-> CO2 + phosphatidylethanolamine dihexadecanoyl in the cytosol. Phosphatidylserine decarboxylase (n-C16:0) (EC 4.1.1.65), encoded by peg.230.
- L-Serine + CDP-1,2-diisoheptadecanoylglycerol -> CMP + H+ + Diisoheptadecanoylphosphatidylserine in the cytosol. isoheptadecanoyl-CDPdiacylglycerol-serine O-phosphatidyltransferase (EC 2.7.8.8), encoded by peg.228.
- 2 H+ + Diisoheptadecanoylphosphatidylserine <-> CO2 + Diisoheptadecanoylphosphatidylethanolamine in the cytosol. isoheptadecanoyl-phosphatidylserine decarboxylase (EC 4.1.1.65), encoded by peg.230.
- L-Serine + Homocysteine <-> H2O + Cystathionine in the cytosol. L-Serine hydro-lyase (adding homocysteine) (EC 4.2.1.22), encoded by peg.2729.
- H2O + Cystathionine -> NH3 + L-Cysteine + 2-Oxobutyrate in the cytosol. L-Cystathionine Lysteine-lyase (deaminating) (EC 4.4.1.1), encoded by peg.2728.
- H2O + L-Cysteine -> NH3 + Pyruvate + H2S in the cytosol. L-Cysteine L-homocysteine-lyase (deaminating) (EC 4.4.1.1), encoded by peg.1189.
- Phosphoenolpyruvate [cytosol] + D-Mannose [extracellular] <-> Pyruvate [cytosol] + D-mannose-6-phosphate [cytosol]. D-mannose transport via PEP:Pyr PTS (EC 2.7.1.69), encoded by peg.1202 and peg.1392 and peg.1393.
- Phosphoenolpyruvate [cytosol] + Sucrose [extracellular] <-> Pyruvate [cytosol] + 6-Phosphosucrose [cytosol]. sucrose transport via PEP:Pyr PTS, encoded by peg.1392 and peg.1393 and peg.3810.
- Phosphoenolpyruvate [cytosol] + D-Mannitol [extracellular] <-> Pyruvate [cytosol] + D-mannitol-1-phosphate [cytosol]. mannitol transport via PEP:Pyr PTS (EC 2.7.1.69), encoded by peg.1392 and peg.1393 and peg.399.
- 2-Keto-3-deoxy-6-phosphogluconate <-> Pyruvate + Glyceraldehyde3-phosphate in the cytosol. 2-dehydro-3-deoxy-D-gluconate-6-phosphate (EC 4.1.2.14), encoded by peg.2215.
- Phosphoenolpyruvate [cytosol] + Maltose [extracellular] <-> Pyruvate [cytosol] + maltose-6-phosphate [cytosol]. maltose transport via PEP:Pyr PTS, encoded by peg.1392 and peg.1393 and peg.820.
- 4-Hydroxy-2-oxoglutarate <-> Pyruvate + Glyoxalate in the cytosol. 4-Hydroxy-2-oxoglutarate glyoxylate-lyase (EC 4.1.3.16), encoded by peg.2215.
- H2O + ATP + Pyruvate -> Phosphate + AMP + Phosphoenolpyruvate + H+ in the cytosol. ATP:pyruvate,water phosphotransferase (EC 2.7.9.2), encoded by peg.1886.
- Phosphoenolpyruvate [extracellular] + H+ [extracellular] <-> Phosphoenolpyruvate [cytosol] + H+ [cytosol]. Phosphoenolpyruvate transport in via proton symport, encoded by (BIOLOGIN) or (OPEN) or (PROBLEM).
- 2-Phospho-D-glycerate <-> H2O + Phosphoenolpyruvate in the cytosol. 2-Phospho-D-glycerate hydro-lyase (EC 4.2.1.11), encoded by peg.3396.
- (2R)-Phosphosulfolactate <-> Phosphoenolpyruvate + Sulfite in the cytosol. (2R)-O-phospho-3-sulfolactate sulfo-lyase (EC 4.4.1.19), encoded by peg.1095.
- H2O + Phosphoenolpyruvate + D-Erythrose4-phosphate -> Phosphate + H+ + DAHP in the cytosol. Phosphoenolpyruvate:D-erythrose-4-phosphate (EC 2.5.1.54), encoded by peg.2978.
- DAHP -> Phosphate + H+ + 5-Dehydroquinate in the cytosol. 2-Dehydro-3-deoxy-D-arabino-heptonate 7-phosphate phosphate-lyase (EC 4.2.3.4), encoded by peg.2274.
- 5-Dehydroquinate -> H2O + 3-Dehydroshikimate in the cytosol. 3-Dehydroquinate hydro-lyase (EC 4.2.1.10), encoded by (peg.2312) or (peg.2451).
- NADP + Shikimate <-> NADPH + H+ + 3-Dehydroshikimate in the cytosol. Shikimate:NADP+ 5-oxidoreductase (EC 1.1.1.25), encoded by peg.2569.
- UDP-N-acetylglucosamine + Phosphoenolpyruvate <-> Phosphate + H+ + UDP-N-acetylglucosamine enolpyruvate in the cytosol. Phosphoenolpyruvate:UDP-N-acetyl-D-glucosamine (EC 2.5.1.7), encoded by peg.3683.
- NADPH + H+ + UDP-N-acetylglucosamine enolpyruvate -> NADP + UDP-MurNAc in the cytosol. UDP-N-acetylmuramate:NADP+ oxidoreductase (EC 1.1.1.158), encoded by peg.1525.
- ATP + L-Alanine + UDP-MurNAc -> ADP + Phosphate + H+ + UDP-N-acetylmuramoyl-L-alanine in the cytosol. UDP-N-acetylmuramate:L-alanine ligase (ADP-forming) (EC 6.3.2.8), encoded by peg.2982.
- Phosphoenolpyruvate [cytosol] + Ursin [extracellular] <-> Pyruvate [cytosol] + Arbutin-6P [cytosol]. arbutin transport via PEP:Pyr PTS (EC 2.7.1.69), encoded by peg.1392 and peg.1393 and peg.3932.
- H2O + Arbutin-6P <-> Quinol + beta-D-Glucose 6-phosphate in the cytosol. Arbutin 6-phosphate glucohydrolase (EC 3.2.1.86), encoded by (peg.3861) or (peg.4017).
- H2O + Arbutin-6P <-> D-glucose-6-phosphate + Quinol in the cytosol. Arbutin 6-phosphate glucohydrolase (EC 3.2.1.86), encoded by peg.4017.
- NADP + D-glucose-6-phosphate <-> NADPH + H+ + 6-phospho-D-glucono-1-5-lactone in the cytosol. D-Glucose-6-phosphate:NADP+ 1-oxoreductase (EC 1.1.1.49), encoded by peg.2390.
- H2O + 6-phospho-D-glucono-1-5-lactone <-> H+ + 6-Phospho-D-gluconate in the cytosol. 6-Phospho-D-glucono-1,5-lactone lactonohydrolase (EC 3.1.1.31), encoded by peg.1303.